MEint4252_SEED_model (joshamilton/Hamilton_acI_2017): Histidine metabolism
Organism: an organism or community that the file does not name
11 reactions and 13 genes.
The model file names no subsystems; reactions are grouped by the subsystem or pathway that their identifiers have in BiGG, VMH, KEGG or MetaCyc, so a group may be only a fragment of its pathway.

- H2O + L-histidinol-phosphate → L-Histidinol + H+ + Phosphate in the cytosol_0. L-Histidinol-phosphate phosphohydrolase (EC 3.1.3.15), encoded by MEint4252_CDS_1717 or MEint4252_CDS_1899.
- L-Histidinol + NAD ⇌ L-Histidinal + H+ + NADH in the cytosol_0. L-Histidinol:NAD+ oxidoreductase (EC 1.1.1.23), encoded by MEint4252_CDS_2080.
- L-Histidinal + H2O + NAD → 2 H+ + L-Histidine + NADH in the cytosol_0. L-Histidinal:NAD+ oxidoreductase (EC 1.1.1.23), encoded by MEint4252_CDS_2080.
- Imidazole acetaldehyde + H2O + NAD → 2 H+ + NADH + 4-Imidazoleacetate in the cytosol_0. Imidazole acetaldehyde:NAD+ oxidoreductase (EC 1.2.1.3), encoded by MEint4252_CDS_1972 or MEint4252_CDS_1268.
- L-histidinol-phosphate + 2-Oxoglutarate ⇌ imidazole acetol-phosphate + L-Glutamate in the cytosol_0. 5-Amino-2-oxopentanoate:2-oxoglutarate aminotransferase (EC 2.6.1.9), encoded by MEint4252_CDS_2079 and unknown gene.
- ATP + PRPP → PPi + Phosphoribosyl-ATP in the cytosol_0. 1-(5-Phospho-D-ribosyl)-ATP:pyrophosphate phosphoribosyl-transferase (EC 2.4.2.17), encoded by MEint4252_CDS_2142.
- H2O + Phosphoribosyl-ATP → Phosphoribosyl-AMP + PPi in the cytosol_0. Phosphoribosyl-ATP pyrophosphohydrolase (EC 3.6.1.31), encoded by MEint4252_CDS_2143 and MEint4252_CDS_2074.
- H2O + Phosphoribosyl-AMP ⇌ phosphoribosylformiminoaicar-phosphate in the cytosol_0. 1-(5-phospho-D-ribosyl)-AMP 1,6-hydrolase (EC 3.5.4.19), encoded by MEint4252_CDS_2143 and MEint4252_CDS_2074.
- phosphoribosylformiminoaicar-phosphate ⇌ phosphoribulosylformimino-AICAR-phosphate in the cytosol_0. N-(5'-Phospho-D-ribosylformimino)-5-amino-1- (EC 5.3.1.16), encoded by MEint4252_CDS_2076.
- phosphoribulosylformimino-AICAR-phosphate + L-Glutamine → H+ + AICAR + L-Glutamate + D-erythro-imidazol-glycerol-phosphate in the cytosol_0. Imidazole-glycerol-3-phosphate synthase (EC 2.4.2.-, 4.1.3.-, 4.3.2.10), encoded by MEint4252_CDS_2075 and MEint4252_CDS_2077.
- D-erythro-imidazol-glycerol-phosphate → imidazole acetol-phosphate + H2O in the cytosol_0. D-erythro-1-(Imidazol-4-yl)glycerol 3-phosphate hydro-lyase (EC 4.2.1.19), encoded by MEint4252_CDS_2078.

Genes: MEint4252_CDS_1717, MEint4252_CDS_1899, MEint4252_CDS_1972, MEint4252_CDS_1268, MEint4252_CDS_2143, MEint4252_CDS_2074, MEint4252_CDS_2076, MEint4252_CDS_2079, MEint4252_CDS_2080, MEint4252_CDS_2078, MEint4252_CDS_2142, MEint4252_CDS_2075, MEint4252_CDS_2077